Pathway: Acarbose and validamycin biosynthesis - Thermofilum adornatum 1910b
KEGG pathway thb00525
Organism: Thermofilum adornatum 1910b (Prokaryotes > Archaea > Thermoproteota > Thermofilum)
Genes are placed on KEGG's reference pathway by orthology. The organism may not use every step.
Class: Metabolism > Biosynthesis of other secondary metabolites

Reactions:
- D-Glucose 1-phosphate => dTDP-glucose. dTTP + D-Glucose 1-phosphate <=> Diphosphate + dTDP-glucose (R02328, EC 2.7.7.24). Catalysed by glucose-1-phosphate thymidylyltransferase: N186_07935, N186_01345.
- dTDP-glucose => dTDP-4-oxo-6-deoxy-D-glucose. dTDP-glucose <=> dTDP-4-oxo-6-deoxy-D-glucose + H2O (R06513, EC 4.2.1.46). Catalysed by dTDP-glucose 4,6-dehydratase: N186_07940.

Compounds on the reference map, across all species:
D-Glucose 1-phosphate; dTDP-glucose; dTDP-4-amino-4,6-dideoxy-D-glucose; Acarbose; dTDP-4-oxo-6-deoxy-D-glucose; Validamycin A; 2-epi-5-epi-Valiolone; 2-epi-5-epi-Valiolone 7-phosphate; 5-epi-Valiolone 7-phosphate; 5-epi-Valiolone; 2-Keto-5-epi-valiolone; Valienone; Valienone 7-phosphate; Salbostatin; Cetoniacytone A; Validoxylamine A; alpha-D-Sedoheptulopyranose 7-phosphate; Acarbose 7IV-phosphate; 5-epi-Valiolol 7-phosphate; 1-epi-Valienol 7-phosphate; 1,7-Diphospho-1-epi-valienol; NDP-1-epi-valienol 7-phosphate; dTDP-acarviose-7-phosphate; 1-epi-Valienol 1-phosphate; NDP-1-epi-valienol; Salbostatin 6'-phosphate; Validamine 7-phosphate; Validone 7-phosphate; Validoxylamine A 7'-phosphate; 2-Amino-5-epi-valiolone; 2-Aminovalienone; Cetoniacytone B; Validamycin B; Valienol 1-phosphate; GDP-valienol; Valienol 7-phosphate

Related pathways:
- Pentose phosphate pathway; Amino sugar and nucleotide sugar metabolism
